Aflatoxin biosynthesis in Cyanobium gracile (strain ATCC 27147 / PCC 6307)
Subsystem of Path2Models BMID000000142603, a genome-scale metabolic model of Cyanobium gracile (strain ATCC 27147 / PCC 6307). It holds 1 reaction and 4 genes.
The model assigns no subsystems; reactions are grouped by the KEGG pathway of their KEGG reaction, so a group may be only a fragment of its pathway. Arrows are two-way because the pipeline did not curate directions.

reaction | equation | compartment | EC | gene rule | PMID
Acetyl-CoA:carbon-dioxide ligase (ADP-forming) | H(+) + malonyl-CoA(5-) + ADP + phosphate <-> acetyl-CoA(4-) + ATP + bicarbonate | intracellular | 6.4.1.2 | Cyagr_0037 or Cyagr_0728 or Cyagr_1484 or Cyagr_2328 | -